Purine synthesis in Fusobacterium nucleatum subsp. animalis 3_1_33
Subsystem of AGORA 1.03 Fusobacterium nucleatum subsp. animalis 3_1_33, a genome-scale metabolic model of Fusobacterium nucleatum subsp. animalis 3_1_33. It holds 11 reactions and 10 genes.

reaction | equation | compartment | EC | gene rule | PMID
ADSL1r: adenylsuccinate lyase | N6-(1,2-Dicarboxyethyl)-AMP ⇌ AMP + Fumarate | cytosol | 4.3.2.2 | 469603.3.peg.364 | -
ADSL2r: adenylosuccinate lyase | (S)-2-[5-Amino-1-(5-phospho-D-ribosyl)imidazole-4-carboxamido]succinate ⇌ 5-Amino-1-(5-Phospho-D-ribosyl)imidazole-4-carboxamide + Fumarate | cytosol | 4.3.2.2 | 469603.3.peg.364 | -
AICART: Phosphoribosylaminoimidazolecarboxamide Formyltransferase | 10-Formyltetrahydrofolate + 5-Amino-1-(5-Phospho-D-ribosyl)imidazole-4-carboxamide ⇌ 5-Formamido-1-(5-phospho-D-ribosyl)imidazole-4-carboxamide + 5,6,7,8-Tetrahydrofolate | cytosol | 2.1.2.3 | 469603.3.peg.509 and 469603.3.peg.510 | -
IMPC: IMP Cyclohydrolase | H2O + IMP ⇌ 5-Formamido-1-(5-phospho-D-ribosyl)imidazole-4-carboxamide | cytosol | 2.1.2.3, 3.5.4.10 | 469603.3.peg.509 and 469603.3.peg.510 | -
GLUPRT: Glutamine Phosphoribosyldiphosphate Amidotransferase | L-glutamine + H2O + 5-Phospho-alpha-D-ribose 1-diphosphate → L-glutamate(1-) + Diphosphate + 5-Phospho-beta-D-ribosylamine | cytosol | 2.4.2.14 | 469603.3.peg.1 | -
PRAGS: phosphoribosylglycinamide synthetase | ATP + Glycine + 5-Phospho-beta-D-ribosylamine → ADP + N1-(5-Phospho-D-ribosyl)glycinamide + H+ + phosphate | cytosol | - | 469603.3.peg.507 | -
GARFTi: phosphoribosylglycinamide formyltransferase, irreversible | 10-Formyltetrahydrofolate + N1-(5-Phospho-D-ribosyl)glycinamide → N2-Formyl-N1-(5-phospho-D-ribosyl)glycinamide + H+ + 5,6,7,8-Tetrahydrofolate | cytosol | - | 469603.3.peg.514 | -
PRFGS: Phosphoribosylformylglycinamidine Synthase | ATP + N2-Formyl-N1-(5-phospho-D-ribosyl)glycinamide + L-glutamine + H2O → ADP + 2-(Formamido)-N1-(5-phospho-D-ribosyl)acetamidine + L-glutamate(1-) + H+ + phosphate | cytosol | 6.3.5.3 | 469603.3.peg.4 | -
PRAIS: phosphoribosylaminoimidazole synthase | ATP + 2-(Formamido)-N1-(5-phospho-D-ribosyl)acetamidine → ADP + 5-amino-1-(5-phospho-D-ribosyl)imidazole + 2 H+ + phosphate | cytosol | 6.3.3.1 | 469603.3.peg.515 | -
AIRC4: Phosphoribosylaminoimidazole carboxylase | 5-amino-1-(5-phospho-D-ribosyl)imidazole + ATP + Bicarbonate → 5-amino-1-(5-phospho-D-ribosyl)imidazole-4-carboxylate + ADP + H+ + phosphate | cytosol | - | 469603.3.peg.3 | -
PRASCSi: phosphoribosylaminoimidazolesuccinocarboxamide synthase | 5-amino-1-(5-phospho-D-ribosyl)imidazole-4-carboxylate + L-aspartate(1-) + ATP → (S)-2-[5-Amino-1-(5-phospho-D-ribosyl)imidazole-4-carboxamido]succinate + ADP + H+ + phosphate | cytosol | 6.3.2.6 | 469603.3.peg.2 | -